Organism: Escherichia coli K-12 MG1655
Source: ECMDB

## Proteins
1-acyl-sn-glycerol-3-phosphate acyltransferase (plsC, b3018, P26647); Acyl carrier protein (acpP, b1094, P0A6A8); CDP-diacylglycerol--glycerol-3-phosphate 3-phosphatidyltransferase (pgsA, b1912, P0ABF8); CDP-diacylglycerol--serine O-phosphatidyltransferase (pssA, b2585, P23830); Cardiolipin synthase C (clsC, b1046, P75919); Glycerol-3-phosphate acyltransferase (plsB, b4041, P0A7A7); Glycerol-3-phosphate dehydrogenase [NAD(P)+] (gpsA, b3608, P0A6S7); Phosphatidate cytidylyltransferase (cdsA, b0175, P0ABG1); Phosphatidylserine decarboxylase proenzyme (psd, b4160, P0A8K1)

## Metabolites
CDP-DG(19:1(9Z)/18:1(9Z)); CL(19:0cycv8c/15:0cyclo/19:0cycv8c/15:0cyclo); Carbon dioxide; Coenzyme A; Cytidine monophosphate; Cytidine triphosphate; DG(19:1(9Z)/18:1(9Z)/0:0); Dihydroxyacetone phosphate; Ethanolamine; Glycerol 3-phosphate; Hydrogen ion; L-Serine; LPA(18:1(9Z)/0:0); NADP; NADPH; Octadecenoyl-CoA (N-C18:1CoA); PE(15:0/19:iso); PG(15:0/19:iso); PGP(18:1(9Z)/18:1(9Z)); PS(15:0/19:iso); PS(19:iso/18:1(9Z)); Pyrophosphate; Stearoyl-CoA

## Reactions of these enzymes among the pathway's metabolites
1. Dihydroxyacetone phosphate + Hydrogen Ion + NADPH => NADP + Glycerol 3-phosphate; enzyme: Glycerol-3-phosphate dehydrogenase [NAD(P)+] (gpsA)
2. DG(19:1(9Z)/18:1(9Z)/0:0) + Hydrogen Ion + Cytidine triphosphate => Pyrophosphate + CDP-DG(19:1(9Z)/18:1(9Z)); enzyme: Phosphatidate cytidylyltransferase (cdsA)
3. CDP-DG(19:1(9Z)/18:1(9Z)) + Glycerol 3-phosphate => Hydrogen Ion + Cytidine monophosphate + PGP(18:1(9Z)/18:1(9Z)); enzyme: CDP-diacylglycerol--glycerol-3-phosphate 3-phosphatidyltransferase (pgsA)

Pathway: phospholipid biosynthesis (CL(19:0cycv8c/15:0cyclo/19:0cycv8c/15:0cyclo)) (PW001310)